One subsystem of blankName (saracardoso/Metabolic_Models), a genome-scale metabolic model of Homo sapiens: 455 reactions and 65 genes (part 2 of 3).

162. Fatty Acid Beta Oxidation (C16->C16Oh), Mitochondrial
   FAD + H2O + palmitoyl-CoA → FADH2 + 3-Hydroxyhexadecanoyl Coenzyme A  (mitochondria)
   Genes: ACADVL and HADHA
   Evidence: PMID 9510849, 10657369

163. Transport of 3-Hydroxyhexadecanoylcoa from Mitochondria into the Cytosol
   3-Hydroxyhexadecanoyl Coenzyme A [mitochondria] ⇌ 3-Hydroxyhexadecanoyl Coenzyme A [cytosol]
   Genes: DBI
   Evidence: PMID 20511713, 11859412, 16908521, 8001684

164. Fatty Acid Beta Oxidation (C18->C18Oh), Mitochondrial
   FAD + H2O + stearoyl-CoA → FADH2 + (S)-3-Hydroxyoctadecanoyl Coenzyme A  (mitochondria)
   Genes: ACADVL and HADHA
   Evidence: PMID 11751554

165. Transport of (S)-3-Hydroxyoctadecanoyl Coenzyme A from Mitochondria into the Cytosol
   (S)-3-Hydroxyoctadecanoyl Coenzyme A [mitochondria] ⇌ (S)-3-Hydroxyoctadecanoyl Coenzyme A [cytosol]
   Genes: DBI
   Evidence: PMID 20511713, 11859412, 16908521, 8001684

166. Beta Oxidation of Fatty Acid, EC 4.2.1.74
   CoA + dihomo-gamma-linolenoyl-CoA + FAD + H2O + NAD+ → acetyl-CoA + FADH2 + gamma-linolenoyl-CoA + H+ + NADH  (mitochondria)
   Genes: ACADM or ACADS

167. Beta Oxidation of Fatty Acid, EC 4.2.1.74
   5 CoA + gamma-linolenoyl-CoA + 5 H2O + 5 NAD+ + 2 O2 → 5 acetyl-CoA + 5 H+ + 2 H2O2 + 5 NADH + octanoyl-CoA  (mitochondria)
   Genes: ACADM or ACADS

168. Fatty Acid Beta Oxidation (C18:3->C16:3), Mitochondrial
   CoA + FAD + gamma-linolenoyl-CoA + H2O + NAD+ → acetyl-CoA + FADH2 + H+ + NADH + 4,7,10-Hexadecatrienoyl Coenzyme A  (mitochondria)
   Genes: ACADVL and HADHA and HADHB
   Evidence: PMID 20195903, 20490924, 17143551

169. Fatty Acid Beta Oxidation (C16:3->C16:4), Mitochondrial
   FAD + 4,7,10-Hexadecatrienoyl Coenzyme A → FADH2 + 2,4,7,10-Hexadecatetraenoyl Coenzyme A  (mitochondria)
   Genes: ACADVL
   Evidence: PMID 17374501

170. Fatty Acid Beta Oxidation (C16:4->C16:3), Mitochondrial
   H+ + NADPH + 2,4,7,10-Hexadecatetraenoyl Coenzyme A → NADP+ + 3,7,10-Hexadecatrienoyl Coenzyme A  (mitochondria)
   Genes: DECR1
   Evidence: PMID 7818482

171. Isomerization (C16:3), Mitochondrial
   3,7,10-Hexadecatrienoyl Coenzyme A → 2,7,10-Hexadecatrienoyl Coenzyme A  (mitochondria)
   Genes: ECI1
   Evidence: PMID 15351645

172. Fatty Acid Beta Oxidation (C16:3->C14:2), Mitochondrial
   CoA + H2O + NAD+ + 2,7,10-Hexadecatrienoyl Coenzyme A → acetyl-CoA + H+ + NADH + 5,8-Tetradecadienoyl Coenzyme A  (mitochondria)
   Genes: HADHA and HADHB
   Evidence: PMID 20195903, 20490924, 17143551

173. Fatty Acid Beta Oxidation (C14:2->C12:2), Mitochondrial
   CoA + FAD + H2O + NAD+ + 5,8-Tetradecadienoyl Coenzyme A → acetyl-CoA + FADH2 + H+ + NADH + 3,6-Dodecadienoyl Coenzyme A  (mitochondria)
   Genes: ACADVL and HADHA and HADHB
   Evidence: PMID 20195903, 20490924, 17143551

174. Isomerization (C12:2), Mitochondrial
   3,6-Dodecadienoyl Coenzyme A → 2,6-Dodecadienoyl Coenzyme A  (mitochondria)
   Genes: ECI1
   Evidence: PMID 15351645

175. Fatty Acid Beta Oxidation (C12:2->C10:1), Mitochondrial
   CoA + H2O + NAD+ + 2,6-Dodecadienoyl Coenzyme A → 4-cis-decenoyl-CoA + acetyl-CoA + H+ + NADH  (mitochondria)
   Genes: ECHS1 and HADH and ACAA2
   Evidence: PMID 20195903, 20490924, 17143551

176. Acyl Coenzyme A Oxidase, EC 1.3.3.6
   4-cis-decenoyl-CoA + O2 → 2-trans-4-cis-decadienoyl-CoA + H2O2  (mitochondria)
   Genes: ACOX1
   Evidence: PMID 11356164, 7775433

177. Reduction (C10:2->C10:1), Mitochondrial
   2-trans-4-cis-decadienoyl-CoA + H+ + NADPH → NADP+ + trans-3-decenoyl-CoA  (mitochondria)
   Genes: DECR1
   Evidence: PMID 7818482

178. Beta Oxidation Fatty Acid, EC 4.2.1.74
   (8Z,11Z,14Z,17Z)-eicosatetraenoyl-CoA + CoA + FAD + H2O + NAD+ → (6Z,9Z,12Z,15Z)-octadecatetraenoyl-CoA + acetyl-CoA + FADH2 + H+ + NADH  (mitochondria)
   Genes: ACADM or ACADS

179. Beta Oxidation of Fatty Acid, EC 4.2.1.74
   (6Z,9Z,12Z,15Z)-octadecatetraenoyl-CoA + 5 CoA + FAD + 5 H2O + 5 NAD+ → 5 acetyl-CoA + FADH2 + 5 H+ + 5 NADH + octanoyl-CoA  (mitochondria)
   Genes: ACADM or ACADS

180. Fatty Acid Beta Oxidation (C18:4->C16:4), Mitochondrial
   (6Z,9Z,12Z,15Z)-octadecatetraenoyl-CoA + CoA + FAD + H2O + NAD+ → acetyl-CoA + FADH2 + H+ + NADH + 4,7,10,13-Hexadecatetraenoyl Coenzyme A  (mitochondria)
   Genes: ACADVL and HADHA and HADHB
   Evidence: PMID 20195903, 20490924, 17143551

181. Fatty Acid Beta Oxidation (C16:4->C16:5), Mitochondrial
   FAD + 4,7,10,13-Hexadecatetraenoyl Coenzyme A → FADH2 + 2,4,7,10,13-Hexadecapentaenoyl Coenzyme A  (mitochondria)
   Genes: ACADVL
   Evidence: PMID 17374501

182. Fatty Acid Beta Oxidation (C16:5->C16:4), Mitochondrial
   H+ + NADPH + 2,4,7,10,13-Hexadecapentaenoyl Coenzyme A → NADP+ + 3,7,10,13-Hexadecatetraenoyl Coenzyme A  (mitochondria)
   Genes: DECR1
   Evidence: PMID 7818482

183. Isomerization (C16:4), Mitochondrial
   3,7,10,13-Hexadecatetraenoyl Coenzyme A → 2,7,10,13-Hexadecatetraenoyl Coenzyme A  (mitochondria)
   Genes: ECI1
   Evidence: PMID 15351645

184. Fatty Acid Beta Oxidation (C16:4->C14:3), Mitochondrial
   CoA + H2O + NAD+ + 2,7,10,13-Hexadecatetraenoyl Coenzyme A → acetyl-CoA + H+ + NADH + 5,8,11-Tetradecatrienoyl Coenzyme A  (mitochondria)
   Genes: HADHA and HADHB
   Evidence: PMID 20195903, 20490924, 17143551

185. Beta Oxidation of Long Chain Fatty Acid, EC 4.2.1.74
   (7Z,10Z,13Z,16Z)-docosatetraenoyl-CoA + CoA + FAD + H2O + NAD+ → acetyl-CoA + arachidonyl-CoA + FADH2 + H+ + NADH  (mitochondria)
   Genes: ACADM or ACADS

186. Beta Oxidation of Long Chain Fatty Acid, EC 1.3.99.3
   arachidonyl-CoA + 9 CoA + 5 FAD + 9 H2O + 9 NAD+ → 10 acetyl-CoA + 5 FADH2 + 9 H+ + 9 NADH  (mitochondria)
   Genes: ACADM or ACADS
   Evidence: PMID 2565344, 3035565

187. Beta Oxidation of Long Chain Fatty Acid, EC 4.2.1.74
   (4Z,7Z,10Z,13Z,16Z)-docosapentaenoyl-CoA + CoA + H2O + NAD+ + O2 → (5Z,8Z,11Z,14Z,17Z)-eicosapentaenoyl-CoA + acetyl-CoA + H+ + H2O2 + NADH  (mitochondria)
   Genes: ACADM or ACADS

188. Beta Oxidation of Fatty Acid, EC 4.2.1.74
   (5Z,8Z,11Z,14Z,17Z)-eicosapentaenoyl-CoA + CoA + H2O + NAD+ → (6Z,9Z,12Z,15Z)-octadecatetraenoyl-CoA + acetyl-CoA + H+ + NADH  (mitochondria)
   Genes: ACADM or ACADS

189. Beta Oxidation of Long Chain Fatty Acid, EC 4.2.1.74
   (4Z,7Z,10Z,13Z,16Z,19Z)-docosahexaenoyl-CoA + CoA + H2O + NAD+ → (5Z,8Z,11Z,14Z,17Z)-eicosapentaenoyl-CoA + acetyl-CoA + H+ + NADH  (mitochondria)
   Genes: ACADM or ACADS
   Evidence: PMID 2565344, 3035565

190. Beta Oxidation of Long Chain Fatty Acid, EC 4.2.1.74
   (15Z)-tetracosenoyl-CoA + 3 CoA + 3 H2O + 3 NAD+ + 3 O2 → 3 acetyl-CoA + 3 H+ + 3 H2O2 + 3 NADH + oleoyl-CoA  (peroxisome)
   Genes: (ACAA1 and HSD17B4 and ACOX1) or (ACAA1 and EHHADH and ACOX1)

191. Acetyl Coenzyme A C-Acyltransferase, EC 2.3.1.16
   3-oxo-all-cis-6,9,12,15,18-tetracosapentaenoyl-CoA + CoA + 2 H+ ⇌ acetyl-CoA + (7Z,10Z,13Z,16Z)-docosatetraenoyl-CoA  (peroxisome)
   Genes: ACAA1
   Evidence: PMID 11734209

192. Beta Oxidation of Long Chain Fatty Acid, EC 4.2.1.74
   CoA + H2O + NAD+ + O2 + (7Z,10Z,13Z,16Z)-docosatetraenoyl-CoA → acetyl-CoA + arachidonyl-CoA + H+ + H2O2 + NADH  (peroxisome)
   Genes: (ACAA1 and HSD17B4 and ACOX1) or (ACAA1 and EHHADH and ACOX1)

193. Palmitoyl Coenzyme A:L-Carnitine O-Palmitoyltransferase, EC 2.3.1.21
   arachidonyl-CoA + L-carnitine → CoA + arachidonyl-carnitine  (peroxisome)
   Genes: CPT1A and CPT2
   Evidence: PMID 1735445, 1988962, 2355017, 6361812, 7892212

194. Beta Oxidation of Long Chain Fatty Acid, EC 4.2.1.74
   (9Z,12Z,15Z,18Z)-tetracosatetraenoyl-CoA + CoA + H2O + NAD+ + O2 → acetyl-CoA + H+ + H2O2 + NADH + (7Z,10Z,13Z,16Z)-docosatetraenoyl-CoA  (peroxisome)
   Genes: (ACAA1 and HSD17B4 and ACOX1) or (ACAA1 and EHHADH and ACOX1)

195. Beta Oxidation of Long Chain Fatty Acid, EC 4.2.1.74
   (9Z,12Z,15Z,18Z,21Z)-tetracosapentaenoyl-CoA + CoA + H2O + NAD+ + O2 → acetyl-CoA + H+ + H2O2 + NADH + (7Z,10Z,13Z,16Z,19Z)-docosapentaenoyl-CoA  (peroxisome)
   Genes: (ACAA1 and HSD17B4 and ACOX1) or (ACAA1 and EHHADH and ACOX1)

196. Beta Oxidation of Long Chain Fatty Acid, EC 4.2.1.74
   (6Z,9Z,12Z,15Z,18Z)-tetracosapentaenoyl-CoA + CoA + H2O + NAD+ + O2 → (4Z,7Z,10Z,13Z,16Z)-docosapentaenoyl-CoA + acetyl-CoA + H+ + H2O2 + NADH  (peroxisome)
   Genes: (ACAA1 and HSD17B4 and ACOX1) or (ACAA1 and EHHADH and ACOX1)

197. Beta Oxidation of Long Chain Fatty Acid, EC 4.2.1.74
   (4Z,7Z,10Z,13Z,16Z)-docosapentaenoyl-CoA + CoA + H2O + NAD+ + O2 → acetyl-CoA + H+ + H2O2 + NADH + (5Z,8Z,11Z,14Z,17Z)-eicosapentaenoyl-CoA  (peroxisome)
   Genes: (ACAA1 and HSD17B4 and ACOX1) or (ACAA1 and EHHADH and ACOX1)

198. Beta Oxidation of Long Chain Fatty Acid, EC 4.2.1.74
   CoA + H2O + NAD+ + (5Z,8Z,11Z,14Z,17Z)-eicosapentaenoyl-CoA → acetyl-CoA + H+ + NADH + (6Z,9Z,12Z,15Z)-octadecatetraenoyl-CoA  (peroxisome)
   Genes: (ACAA1 and EHHADH and ACOX1) or (ACAA1 and HSD17B4 and ACOX1)

199. Beta Oxidation of Long Chain Fatty Acid, EC 4.2.1.74
   5 CoA + 5 H2O + 5 NAD+ + O2 + (6Z,9Z,12Z,15Z)-octadecatetraenoyl-CoA → 5 acetyl-CoA + 5 H+ + H2O2 + 5 NADH + octanoyl-CoA  (peroxisome)
   Genes: (ACAA1 and HSD17B4 and ACOX1) or (ACAA1 and EHHADH and ACOX1)

200. Fatty Acid Beta Oxidation (C8->C6), Peroxisomal
   CoA + H2O + NAD+ + O2 + octanoyl-CoA → acetyl-CoA + H+ + H2O2 + hexanoyl-CoA + NADH  (peroxisome)
   Genes: ACAA1 and EHHADH and HSD17B4 and ACOX1
   Evidence: PMID 11411544

201. Fatty Acid Beta Oxidation (C6->C4), Peroxisomal
   CoA + H2O + hexanoyl-CoA + NAD+ + O2 → acetyl-CoA + butyryl-CoA + H+ + H2O2 + NADH  (peroxisome)
   Genes: ACAA1 and EHHADH and HSD17B4 and ACOX1
   Evidence: PMID 11356164

202. Acylcoa Hydrolase, Peroxisome
   H2O + hexanoyl-CoA → CoA + H+ + Hexanoate (N-C6:0)  (peroxisome) Closed in the default model.

203. Fatty Acid Beta Oxidation (C18:4->C16:4), Peroxisomal
   CoA + H2O + NAD+ + O2 + (6Z,9Z,12Z,15Z)-octadecatetraenoyl-CoA → acetyl-CoA + H+ + H2O2 + NADH + 4,7,10,13-Hexadecatetraenoyl Coenzyme A  (peroxisome)
   Genes: ACAA1 and EHHADH and HSD17B4 and ACOX1
   Evidence: PMID 20558530

204. Fatty Acid Beta Oxidation (C16:4->C16:5), Peroxisomal
   O2 + 4,7,10,13-Hexadecatetraenoyl Coenzyme A → H2O2 + 2,4,7,10,13-Hexadecapentaenoyl Coenzyme A  (peroxisome)
   Genes: ACOX1
   Evidence: PMID 18536048, 17458872

205. Fatty Acid Beta Oxidation (C16:5->C16:4), Peroxisomal
   H+ + NADPH + 2,4,7,10,13-Hexadecapentaenoyl Coenzyme A → NADP+ + 3,7,10,13-Hexadecatetraenoyl Coenzyme A  (peroxisome)
   Genes: DECR2
   Evidence: PMID 11514237

206. Isomerization (C16:4), Peroxisomal
   3,7,10,13-Hexadecatetraenoyl Coenzyme A → 2,7,10,13-Hexadecatetraenoyl Coenzyme A  (peroxisome)
   Genes: EHHADH or ECI2
   Evidence: PMID 1495956, 2303409, 10419495, 3582650

207. Fatty Acid Beta Oxidation (C16:4->C14:3), Peroxisomal
   CoA + H2O + NAD+ + 2,7,10,13-Hexadecatetraenoyl Coenzyme A → acetyl-CoA + H+ + NADH + 5,8,11-Tetradecatrienoyl Coenzyme A  (peroxisome)
   Genes: ACAA1 and EHHADH and HSD17B4
   Evidence: PMID 7876265, 20558530

208. Fatty Acid Beta Oxidation (C14:3->C12:3), Peroxisomal
   CoA + H2O + NAD+ + O2 + 5,8,11-Tetradecatrienoyl Coenzyme A → acetyl-CoA + H+ + H2O2 + NADH + 3,6,9-Dodecatrienoyl Coenzyme A  (peroxisome)
   Genes: ACAA1 and EHHADH and HSD17B4 and ACOX1
   Evidence: PMID 20558530

209. Isomerization (C12:3), Peroxisomal
   3,6,9-Dodecatrienoyl Coenzyme A → 2,6,9-Dodecatrienoyl Coenzyme A  (peroxisome)
   Genes: EHHADH or ECI2
   Evidence: PMID 1495956, 2303409, 10419495, 3582650

210. Fatty Acid Beta Oxidation (C12:3->C10:2), Peroxisomal
   CoA + H2O + NAD+ + 2,6,9-Dodecatrienoyl Coenzyme A → acetyl-CoA + H+ + NADH + 4,7-Decadienoyl Coenzyme A  (peroxisome)
   Genes: ACAA1 and EHHADH and HSD17B4
   Evidence: PMID 20558530, 20064629

211. Fatty Acid Beta Oxidation (C10:2->C10:3), Peroxisomal
   O2 + 4,7-Decadienoyl Coenzyme A → H2O2 + 2,4,7-Decatrienoyl Coenzyme A  (peroxisome)
   Genes: ACOX1
   Evidence: PMID 18536048, 17458872

212. Fatty Acid Beta Oxidation (C10:3->C10:2), Peroxisomal
   H+ + NADPH + 2,4,7-Decatrienoyl Coenzyme A → NADP+ + 3,7-Decadienoyl Coenzyme A  (peroxisome)
   Genes: DECR2
   Evidence: PMID 11514237

213. Isomerization (C10:2), Peroxisomal
   3,7-Decadienoyl Coenzyme A → 2,7-Decadienoyl Coenzyme A  (peroxisome)
   Genes: EHHADH or ECI2
   Evidence: PMID 1495956, 2303409, 10419495, 3582650

214. Fatty Acid Beta Oxidation (C10:2->C8:1), Peroxisomal
   CoA + H2O + NAD+ + 2,7-Decadienoyl Coenzyme A → acetyl-CoA + H+ + NADH + 5-Octenoyl Coenzyme A  (peroxisome)
   Genes: ACAA1 and EHHADH and HSD17B4
   Evidence: PMID 20558530

215. Fatty Acid Beta Oxidation (C8:1->C6:1), Peroxisomal
   CoA + H2O + NAD+ + O2 + 5-Octenoyl Coenzyme A → acetyl-CoA + H+ + H2O2 + NADH + 3-Hexenoyl Coenzyme A  (peroxisome)
   Genes: ACAA1 and EHHADH and HSD17B4 and ACOX1
   Evidence: PMID 20558530

216. Isomerization (C6:1), Peroxisomal
   3-Hexenoyl Coenzyme A → (2E)-hexenoyl-CoA  (peroxisome)
   Genes: EHHADH or ECI2
   Evidence: PMID 1495956, 2303409, 10419495, 3582650

217. Fatty Acid Beta Oxidation (C6:1->C4:0), Peroxisomal
   (2E)-hexenoyl-CoA + CoA + H2O + NAD+ → acetyl-CoA + butyryl-CoA + H+ + NADH  (peroxisome)
   Genes: ACAA1 and EHHADH and HSD17B4
   Evidence: PMID 20064629

218. Fatty Acid Beta Oxidation (C22:5->C22:6), Peroxisomal
   (4Z,7Z,10Z,13Z,16Z)-docosapentaenoyl-CoA + O2 → H2O2 + 2,4,7,10,13,16-Docosahexenoyl Coenzyme A  (peroxisome)
   Genes: ACOX1
   Evidence: PMID 18536048, 17458872

219. Fatty Acid Beta Oxidation (C22:6->C22:5), Peroxisomal
   H+ + NADPH + 2,4,7,10,13,16-Docosahexenoyl Coenzyme A → NADP+ + 3,7,10,13,16-Docosapentenoyl Coenzyme A  (peroxisome)
   Genes: DECR2
   Evidence: PMID 11514237

220. Isomerization (C22:5), Peroxisomal
   3,7,10,13,16-Docosapentenoyl Coenzyme A → 2,7,10,13,16-Docosapentenoyl Coenzyme A  (peroxisome)
   Genes: EHHADH or ECI2
   Evidence: PMID 1495956, 2303409, 10419495, 3582650

221. Fatty Acid Beta Oxidation (C22:5->C20:4), Peroxisomal
   CoA + H2O + NAD+ + 2,7,10,13,16-Docosapentenoyl Coenzyme A → acetyl-CoA + H+ + NADH + 5,8,11,14-Eicosatetraenoyl Coenzyme A  (peroxisome)
   Genes: ACAA1 and EHHADH and HSD17B4
   Evidence: PMID 20064629

222. Fatty Acid Beta Oxidation (C20:4->C20:5), Peroxisomal
   O2 + 5,8,11,14-Eicosatetraenoyl Coenzyme A → H2O2 + 2,5,8,11,14-Eicosapentaenoyl Coenzyme A  (peroxisome)
   Genes: ACOX1
   Evidence: PMID 18536048, 17458872

223. Fatty Acid Beta Oxidation (C20:5->C18:4), Peroxisomal
   CoA + H2O + NAD+ + 2,5,8,11,14-Eicosapentaenoyl Coenzyme A → acetyl-CoA + H+ + NADH + 3,6,9,12-Octadecatetraenoyl Coenzyme A  (peroxisome)
   Genes: ACAA1 and EHHADH and HSD17B4
   Evidence: PMID 20064629

224. Isomerization (C18:4), Peroxisomal
   3,6,9,12-Octadecatetraenoyl Coenzyme A → 2,6,9,12-Octadecatetraenoyl Coenzyme A  (peroxisome)
   Genes: EHHADH or ECI2
   Evidence: PMID 1495956, 2303409, 10419495, 3582650

225. Fatty Acid Beta Oxidation (C18:4->C16:3), Peroxisomal
   CoA + H2O + NAD+ + 2,6,9,12-Octadecatetraenoyl Coenzyme A → acetyl-CoA + H+ + NADH + 4,7,10-Hexadecatrienoyl Coenzyme A  (peroxisome)
   Genes: ACAA1 and EHHADH and HSD17B4
   Evidence: PMID 20064629

226. Fatty Acid Beta Oxidation (C16:3->C16:4), Peroxisomal
   O2 + 4,7,10-Hexadecatrienoyl Coenzyme A → H2O2 + 2,4,7,10-Hexadecatetraenoyl Coenzyme A  (peroxisome)
   Genes: ACOX1
   Evidence: PMID 18536048, 17458872

227. Fatty Acid Beta Oxidation (C16:4->C16:3), Peroxisomal
   H+ + NADPH + 2,4,7,10-Hexadecatetraenoyl Coenzyme A → NADP+ + 3,7,10-Hexadecatrienoyl Coenzyme A  (peroxisome)
   Genes: DECR2
   Evidence: PMID 11514237

228. Isomerization (C16:3), Peroxisomal
   3,7,10-Hexadecatrienoyl Coenzyme A → 2,7,10-Hexadecatrienoyl Coenzyme A  (peroxisome)
   Genes: EHHADH or ECI2
   Evidence: PMID 1495956, 2303409, 10419495, 3582650

229. Fatty Acid Beta Oxidation (C16:3->C14:2), Peroxisomal
   CoA + H2O + NAD+ + 2,7,10-Hexadecatrienoyl Coenzyme A → acetyl-CoA + H+ + NADH + 5,8-Tetradecadienoyl Coenzyme A  (peroxisome)
   Genes: ACAA1 and EHHADH and HSD17B4
   Evidence: PMID 20558530

230. Fatty Acid Beta Oxidation (C14:2->C12:2), Peroxisomal
   CoA + H2O + NAD+ + O2 + 5,8-Tetradecadienoyl Coenzyme A → acetyl-CoA + H+ + H2O2 + NADH + 3,6-Dodecadienoyl Coenzyme A  (peroxisome)
   Genes: ACAA1 and EHHADH and HSD17B4 and ACOX1
   Evidence: PMID 20558530

231. Isomerization (C12:2), Peroxisomal
   3,6-Dodecadienoyl Coenzyme A → 2,6-Dodecadienoyl Coenzyme A  (peroxisome)
   Genes: EHHADH or ECI2
   Evidence: PMID 1495956, 2303409, 10419495, 3582650

232. Fatty Acid Beta Oxidation (C12:2->C10:1), Peroxisomal
   CoA + H2O + NAD+ + 2,6-Dodecadienoyl Coenzyme A → 4-cis-decenoyl-CoA + acetyl-CoA + H+ + NADH  (peroxisome)
   Genes: ACAA1 and EHHADH and HSD17B4
   Evidence: PMID 20558530

233. RE1519X, EC 1.3.99.13
   4-cis-decenoyl-CoA + FAD → 2-trans-4-cis-decadienoyl-CoA + FADH2  (peroxisome)
   Genes: ACOX3 or ACOX1
   Evidence: PMID 10407780, 11356167, 8973539

234. Fatty Acid Beta Oxidation (C10:2->C10:1), Peroxisomal
   2-trans-4-cis-decadienoyl-CoA + H+ + NADPH → NADP+ + trans-3-decenoyl-CoA  (peroxisome)
   Genes: DECR2
   Evidence: PMID 11514237 Closed in the default model.

235. Fatty Acid Beta Oxidation (C10:1->C10:2), Peroxisomal
   4-cis-decenoyl-CoA + O2 → 2-trans-4-cis-decadienoyl-CoA + H2O2  (peroxisome)
   Genes: ACOX1
   Evidence: PMID 18536048, 17458872

236. Beta Oxidation of Long Chain Fatty Acid, EC 4.2.1.74
   (6Z,9Z,12Z,15Z,18Z,21Z)-tetracosahexaenoyl-CoA + CoA + H2O + NAD+ + O2 → (4Z,7Z,10Z,13Z,16Z,19Z)-docosahexaenoyl-CoA + acetyl-CoA + H+ + H2O2 + NADH  (peroxisome)
   Genes: (ACAA1 and HSD17B4 and ACOX1) or (ACAA1 and EHHADH and ACOX1)

237. Beta Oxidation of Long Chain Fatty Acid, EC 4.2.1.74
   (4Z,7Z,10Z,13Z,16Z,19Z)-docosahexaenoyl-CoA + CoA + H2O + NAD+ → acetyl-CoA + H+ + NADH + (5Z,8Z,11Z,14Z,17Z)-eicosapentaenoyl-CoA  (peroxisome)
   Genes: (ACAA1 and HSD17B4 and ACOX1) or (ACAA1 and EHHADH and ACOX1)

238. Beta Oxidation of Long Chain Fatty Acid, EC 4.2.1.74
   CoA + H2O + hexacosanoyl-CoA + NAD+ + O2 → acetyl-CoA + H+ + H2O2 + NADH + tetracosanoyl-CoA  (peroxisome)
   Genes: (ACAA1 and HSD17B4 and ACOX1) or (ACAA1 and EHHADH and ACOX1)

239. Beta Oxidation of Long Chain Fatty Acid, EC 4.2.1.74
   2 CoA + 2 H2O + 2 NAD+ + 2 O2 + tetracosanoyl-CoA → 2 acetyl-CoA + eicosanoyl-CoA + 2 H+ + 2 H2O2 + 2 NADH  (peroxisome)
   Genes: (ACAA1 and HSD17B4 and ACOX1) or (ACAA1 and EHHADH and ACOX1)

240. Beta Oxidation of Long Chain Fatty Acid, EC 4.2.1.74
   CoA + eicosanoyl-CoA + H2O + NAD+ + O2 → acetyl-CoA + H+ + H2O2 + NADH + stearoyl-CoA  (peroxisome)
   Genes: (ACAA1 and HSD17B4 and ACOX1) or (ACAA1 and EHHADH and ACOX1)

241. Beta Oxidation of Long Chain Fatty Acid, EC 2.3.1.16
   CoA + H2O + NAD+ + O2 + stearoyl-CoA → acetyl-CoA + H+ + H2O2 + NADH + palmitoyl-CoA  (peroxisome)
   Genes: (ACAA1 and HSD17B4 and ACOX1) or (ACAA1 and EHHADH and ACOX1)

242. Beta Oxidation of Long Chain Fatty Acid, EC 4.2.1.74
   4 CoA + 4 H2O + 4 NAD+ + 4 O2 + palmitoyl-CoA → 4 acetyl-CoA + 4 H+ + 4 H2O2 + 4 NADH + octanoyl-CoA  (peroxisome)
   Genes: (ACAA1 and HSD17B4 and ACOX1) or (ACAA1 and EHHADH and ACOX1)

243. Palmitoyl Coenzyme A:L-Carnitine O-Palmitoyltransferase, EC 2.3.1.21
   L-carnitine + palmitoyl-CoA ⇌ CoA + L-palmitoylcarnitine  (peroxisome)
   Genes: CPT1A and CPT2
   Evidence: PMID 1735445, 1988962, 2355017, 6361812, 7892212

244. Fatty Acid Beta Oxidation (C16->C14), Peroxisomal
   CoA + H2O + NAD+ + O2 + palmitoyl-CoA → acetyl-CoA + H+ + H2O2 + myristoyl-CoA + NADH  (peroxisome)
   Genes: ACAA1 and EHHADH and HSD17B4 and ACOX1
   Evidence: PMID 11411544, 7876265

245. Fatty Acid Beta Oxidation (C14->C12), Peroxisomal
   CoA + H2O + myristoyl-CoA + NAD+ + O2 → acetyl-CoA + H+ + H2O2 + lauroyl-CoA + NADH  (peroxisome)
   Genes: ACAA1 and EHHADH and HSD17B4 and ACOX1
   Evidence: PMID 11411544

246. Fatty Acid Beta Oxidation (C12->C10), Peroxisomal
   CoA + H2O + lauroyl-CoA + NAD+ + O2 → acetyl-CoA + decanoyl-CoA + H+ + H2O2 + NADH  (peroxisome)
   Genes: ACAA1 and EHHADH and HSD17B4 and ACOX1
   Evidence: PMID 11411544

247. Fatty Acid Beta Oxidation (C10->C8), Peroxisomal
   CoA + decanoyl-CoA + H2O + NAD+ + O2 → acetyl-CoA + H+ + H2O2 + NADH + octanoyl-CoA  (peroxisome)
   Genes: ACAA1 and EHHADH and HSD17B4 and ACOX1
   Evidence: PMID 11411544

248. Fatty Acid Beta Oxidation (C24->C22), Peroxisomal
   CoA + H2O + NAD+ + O2 + tetracosanoyl-CoA → acetyl-CoA + docosanoyl-CoA + H+ + H2O2 + NADH  (peroxisome)
   Genes: ACAA1 and EHHADH and HSD17B4 and ACOX1
   Evidence: PMID 2117919

249. Fatty Acid Beta Oxidation (C22->C20), Peroxisomal
   CoA + docosanoyl-CoA + H2O + NAD+ + O2 → acetyl-CoA + eicosanoyl-CoA + H+ + H2O2 + NADH  (peroxisome)
   Genes: ACAA1 and EHHADH and HSD17B4 and ACOX1
   Evidence: PMID 11124748

250. Heptadecanoate Transport into the Mitochondria, EC 1.1.1.88
   heptadecanoylcarnitine [cytosol] ⇌ heptadecanoylcarnitine [mitochondria]
   Genes: SLC25A20
   Evidence: PMID 14598172

251. Lecithin-Cholesterol Acyltransferase, EC 2.3.1.43
   cholesterol + PC-LD pool → cholesterol-ester pool + 2-lysolecithin pool  (extracellular)
   Genes: LCAT
   Evidence: PMID 11435418, 11966470

252. Transport into the Mitochondria (Carnitine), EC 4.4.1.5
   (6Z,9Z)-octadecadienoylcarnitine [cytosol] ⇌ (6Z,9Z)-octadecadienoylcarnitine [mitochondria]
   Genes: SLC25A20

253. Transport into the Mitochondria (Carnitine)
   linoleic-carnitine [cytosol] ⇌ linoleic-carnitine [mitochondria]
   Genes: SLC25A20

254. Transport into the Mitochondria (Carnitine)
   gamma-linolenoylcarnitine [cytosol] ⇌ gamma-linolenoylcarnitine [mitochondria]
   Genes: SLC25A20

255. Transport into the Cytosol from Peroxisome (Carnitine)
   O-propanoylcarnitine [peroxisome] → O-propanoylcarnitine [cytosol]
   Evidence: PMID 7654220 Closed in the default model.

256. Transport into the Mitochondria from Cytosol (Carnitine)
   O-propanoylcarnitine [cytosol] ⇌ O-propanoylcarnitine [mitochondria]
   Genes: SLC25A20
   Evidence: PMID 7654220

257. Pentadecanoate Transport into the Mitochondria, EC 4.2.1.17
   pentadecanoylcarnitine [cytosol] ⇌ pentadecanoylcarnitine [mitochondria]
   Genes: SLC25A20
   Evidence: PMID 14598172

258. Transport into the Mitochondria (Carnitine), EC 2.4.99.7
   (6Z,9Z,12Z,15Z)-octadecatetraenoylcarnitine [cytosol] ⇌ (6Z,9Z,12Z,15Z)-octadecatetraenoylcarnitine [mitochondria]
   Genes: SLC25A20

259. Transport into the Mitochondria (Carnitine)
   (9Z,12Z,15Z,18Z,21Z)-tetracosapentaenoylcarnitine [cytosol] ⇌ (9Z,12Z,15Z,18Z,21Z)-tetracosapentaenoylcarnitine [mitochondria]
   Genes: SLC25A20

260. Transport into the Mitochondria (Carnitine), EC 3.6.1.15
   (6Z,9Z,12Z,15Z,18Z)-tetracosapentaenoylcarnitine [cytosol] ⇌ (6Z,9Z,12Z,15Z,18Z)-tetracosapentaenoylcarnitine [mitochondria]
   Genes: SLC25A20

261. Transport into the Mitochondria (Carnitine)
   (9Z,12Z,15Z,18Z)-tetracosatetraenoylcarnitine [cytosol] ⇌ (9Z,12Z,15Z,18Z)-tetracosatetraenoylcarnitine [mitochondria]
   Genes: SLC25A20

262. Transport into the Mitochondria (Carnitine), EC 1.11.1.7
   (5Z,8Z,11Z,14Z,17Z)-eicosapentaenoylcarnitine [cytosol] ⇌ (5Z,8Z,11Z,14Z,17Z)-eicosapentaenoylcarnitine [mitochondria]
   Genes: SLC25A20

263. Transport into the Mitochondria (Carnitine), EC 2.7.1.28
   tetradecenoylcarnitine(5) [cytosol] ⇌ tetradecenoylcarnitine(5) [mitochondria]
   Genes: SLC25A20

264. Palmitoyl Coenzyme A:L-Carnitine O-Palmitoyltransferase, EC 2.3.1.21
   L-carnitine + linoleoyl-CoA → CoA + linoleic-carnitine  (peroxisome)
   Genes: CPT1A and CPT2
   Evidence: PMID 1735445, 1988962, 2355017, 6361812, 7892212

265. Long-Chain-Fatty-Acid---Coa Ligase, EC 6.2.1.3
   ATP + CoA + palmitolate → AMP + PPi + (2E)-hexadecenoyl-CoA  (endoplasmic reticulum)
   Genes: ACSL4 or ACSL3 or ACSBG2 or SLC27A2 or ACSL1 or ACSL6 or ACSL5
   Evidence: PMID 8584017 Closed in the default model.

266. Long-Chain-Fatty-Acid---Coa Ligase, EC 6.2.1.3
   ATP + CoA + palmitolate → AMP + PPi + (2E)-hexadecenoyl-CoA  (cytosol)
   Genes: ACSL4 or ACSL3 or ACSBG2 or SLC27A2 or ACSL1 or ACSL6 or ACSL5
   Evidence: PMID 8584017 Closed in the default model.

267. Long-Chain-Fatty-Acid---Coa Ligase, EC 6.2.1.3
   ATP + CoA + 8 H+ + stearidonic acid → AMP + PPi + stearoyl-CoA  (endoplasmic reticulum)
   Genes: ACSL4 or ACSL3 or ACSBG2 or SLC27A2 or ACSL1 or ACSL6 or ACSL5
   Evidence: PMID 8584017

268. Long-Chain-Fatty-Acid---Coa Ligase, EC 6.2.1.3
   ATP + CoA + linolenate → AMP + gamma-linolenoyl-CoA + PPi  (endoplasmic reticulum)
   Genes: ACSL4 or ACSL3 or ACSBG2 or SLC27A2 or ACSL1 or ACSL6 or ACSL5
   Evidence: PMID 8584017 Closed in the default model.

269. Long-Chain-Acyl Coenzyme A Dehydrogenase, EC 2.3.1.86
   3-oxooleoyl-CoA + CoA → acetyl-CoA + palmitoleoyl-CoA  (mitochondria)
   Genes: (HADHB and ACAA2) or (ACAA1 and HADHB)

270. RE1516X, EC 1.3.99.13
   FAD + linoleoyl-CoA ⇌ FADH2 + trans,cis,cis-2,9,12-octadecatrienoyl-CoA  (peroxisome)
   Genes: ACOX3 or ACOX1
   Evidence: PMID 10407780, 11356167, 8973539

271. RE1517X, EC 1.3.99.13
   cis,cis-palmito-7,10-dienoyl-CoA + FAD ⇌ FADH2 + trans,cis,cis-2,7,10-hexadecatrienoyl-CoA  (peroxisome)
   Genes: ACOX3 or ACOX1
   Evidence: PMID 10407780, 11356167, 8973539

272. RE1518X, EC 1.3.99.13
   cis,cis-myristo-5,8-dienoyl-CoA + FAD ⇌ FADH2 + trans-2-cis,cis-5,8-tetradecatrienoyl-CoA  (peroxisome)
   Genes: ACOX3 or ACOX1
   Evidence: PMID 10407780, 11356167, 8973539

273. Long-Chain-Fatty-Acid- Coenzyme A Ligase, EC 6.2.1.3
   ATP + CoA + palmitolate → AMP + palmitoleoyl-CoA + PPi  (mitochondria)
   Genes: ACSL4 or ACSL3 or ACSL1 or ACSL6 or ACSL5
   Evidence: PMID 10479480, 9784915 Closed in the default model.

274. RE2913X, EC 1.3.99.3
   FAD + palmitoleoyl-CoA ⇌ FADH2 + trans,cis-hexadeca-2,9-dienoyl-CoA  (peroxisome)
   Genes: ACOX3 or ACOX1
   Evidence: PMID 1047780, 11135616, 8973539

275. RE2914X, EC 1.3.99.3
   (7Z)-tetradecenoyl-CoA + FAD ⇌ FADH2 + trans,cis-myristo-2,7-dienoyl-CoA  (peroxisome)
   Genes: ACOX3 or ACOX1
   Evidence: PMID 1047780, 11135616, 8973539

276. Acyl Coenzyme A Oxidase, EC 1.3.3.6
   cis,cis-myristo-5,8-dienoyl-CoA + O2 → H2O2 + trans-2-cis,cis-5,8-tetradecatrienoyl-CoA  (mitochondria)
   Genes: ACOX1
   Evidence: PMID 10407780, 7775433

277. Dodecenoyl Coenzyme A Isomerase, EC 5.3.3.8
   trans-2-cis,cis-5,8-tetradecatrienoyl-CoA ⇌ (3E,5Z,8Z)-Tetradecatrienoyl Coenzyme A  (mitochondria)
   Genes: EHHADH or ECI1 or ECI2
   Evidence: PMID 10407780, 7775433

278. RE3000M, EC 2.3.1.16
   (3E,5Z,8Z)-Tetradecatrienoyl Coenzyme A ⇌ Trans-2-Cis,Cis-4,8-Tetradecatrienoyl Coenzyme A  (mitochondria)
   Genes: ECH1
   Evidence: PMID 10407780, 7775433

279. 2,4-Dienoyl Coenzyme A Reductase (NADPH), EC 1.3.1.34
   H+ + NADPH + Trans-2-Cis,Cis-4,8-Tetradecatrienoyl Coenzyme A ⇌ NADP+ + Trans-3-Cis-8-Tetradecadienoyl Coenzyme A  (mitochondria)
   Genes: DECR1
   Evidence: PMID 10407780, 7775433

280. Dodecenoyl Coenzyme A Isomerase, EC 5.3.3.8
   Trans-2-Cis-8-Tetradecadienoyl Coenzyme A ⇌ Trans-3-Cis-8-Tetradecadienoyl Coenzyme A  (mitochondria)
   Genes: EHHADH or ECI1 or ECI2
   Evidence: PMID 10407780, 7775433

281. Enoyl Coenzyme A Hydratase, EC 4.2.1.17
   H2O + Trans-2-Cis-8-Tetradecadienoyl Coenzyme A ⇌ (3S)-3-Hydroxy-Cis-8-Tetradecenoyl Coenzyme A  (mitochondria)
   Genes: HADHA or EHHADH or ECHS1 or HADHB
   Evidence: PMID 10407780, 7775433

282. 3-Hydroxyacyl Coenzyme A Dehydrogenase, EC 1.1.1.35
   NAD+ + (3S)-3-Hydroxy-Cis-8-Tetradecenoyl Coenzyme A ⇌ H+ + NADH + 3-Oxo-Cis-8-Tetradecenoyl Coenzyme A  (mitochondria)
   Genes: HSD17B10 or EHHADH or HSD17B4 or HADH
   Evidence: PMID 10407780, 7775433

283. Phytanate- Coenzyme A Ligase, EC 6.2.1.24
   ATP + CoA + phytanic acid ⇌ AMP + PPi + 3(S)-Phytanoyl Coenzyme A  (peroxisome)
   Genes: SLC27A2
   Evidence: PMID 11356164

284. Phytanoyl Coenzyme A Dioxygenase, EC 1.14.11.18
   AKG + O2 + 3(S)-Phytanoyl Coenzyme A → CO2 + succinate + 3(S)-2-Hydroxyphytanoyl Coenzyme A  (peroxisome)
   Genes: PHYH
   Evidence: PMID 8954107

285. RE3072X, EC 1.2.1.3
   3(S)-2-Hydroxyphytanoyl Coenzyme A ⇌ 2(S)-pristanal + formyl-CoA  (peroxisome)
   Genes: HACL1
   Evidence: PMID 10468558

286. Long-Chain-Aldehyde Dehydrogenase, EC 1.2.1.48
   2(S)-pristanal + H2O + NAD+ ⇌ 2 H+ + NADH + pristanic acid  (peroxisome)
   Evidence: PMID 11356164, 9662422

287. Long-Chain-Fatty-Acid- Coenzyme A Ligase, EC 6.2.1.3
   ATP + CoA + pristanic acid → (2S)-pristanoyl-CoA + AMP + PPi  (peroxisome)
   Genes: ACSL4 or ACSL3 or SLC27A2 or ACSL1 or ACSL6 or ACSL5
   Evidence: PMID 11060359, 11356164 Closed in the default model.

288. Fatty Acid Activation (C15), Peroxisomal
   ATP + CoA + pristanic acid → AMP + PPi + Pristanoyl Coenzyme A  (peroxisome)
   Genes: SLC27A2
   Evidence: PMID 11591435, 10198260

289. Peroxisomal Lumped Long Chain Fatty Acid Oxidation, EC 3.1.4.17
   3 CoA + 3 H2O + 3 NAD+ + 2 O2 + Pristanoyl Coenzyme A → acetyl-CoA + 5 H+ + 2 H2O2 + 3 NADH + 2 propanoyl-CoA + 4,8-Dimethylnonanoyl Coenzyme A  (peroxisome)
   Genes: ACAA1 and ACOX3 and EHHADH and HSD17B4
   Evidence: PMID 11591435, 12814641, 15599942, 1679347, 7487879, 8188243

290. Carnitine Dimethyl Nonanoyl Transferase, Revsible, Peroxisomal, EC 2.3.1.7
   L-carnitine + 4,8-Dimethylnonanoyl Coenzyme A ⇌ CoA + 4,8-dimethylnonanoylcarnitine  (peroxisome)
   Genes: CROT or CRAT
   Evidence: PMID 15464416, 7829107

291. Peroxisomal Acyl Coenzyme A Thioesterase
   H2O + Pristanoyl Coenzyme A → CoA + H+ + pristanic acid  (peroxisome)
   Genes: ACOT2
   Evidence: PMID 10944470 Closed in the default model.

292. Fatty Acid Beta Oxidation (C15Br->C13Br), Peroxisomal
   CoA + H2O + NAD+ + O2 + Pristanoyl Coenzyme A → 4,8,12-trimethyltridecanoyl-CoA + H+ + H2O2 + NADH + propanoyl-CoA  (peroxisome)
   Genes: ACAA1 and ACOX3 and EHHADH and HSD17B4
   Evidence: PMID 11591435

293. Fatty Acid Beta Oxidation (C13Br->C11Br), Peroxisomal
   4,8,12-trimethyltridecanoyl-CoA + CoA + H2O + NAD+ + O2 → acetyl-CoA + H+ + H2O2 + NADH + 2,6,10-Trimethyl Undecanoyl Coenzyme A  (peroxisome)
   Genes: ACAA1 and ACOX3 and EHHADH and HSD17B4
   Evidence: PMID 11591435

294. Fatty Acid Beta Oxidation (C11Br->C9Br), Peroxisomal
   CoA + H2O + NAD+ + O2 + 2,6,10-Trimethyl Undecanoyl Coenzyme A → H+ + H2O2 + NADH + propanoyl-CoA + 4,8-Dimethylnonanoyl Coenzyme A  (peroxisome)
   Genes: ACAA1 and ACOX3 and EHHADH and HSD17B4
   Evidence: PMID 11591435

295. RE3110R, EC 3.3.2.9
   (6Z,9Z,12Z,15Z)-octadecatetraenoyl-CoA + H+ + malonyl-CoA → CO2 + CoA + 3-keto-eicosa-8,11,14,17-all-cis-tetraenoyl-CoA  (endoplasmic reticulum)
   Genes: ELOVL5 or ELOVL1 or ELOVL6 or ELOVL2
   Evidence: PMID 10970790

296. RE3112R, EC 3.1.3.59
   H+ + NADPH + 3-keto-eicosa-8,11,14,17-all-cis-tetraenoyl-CoA ⇌ NADP+ + 3(S)-hydroxy-all-cis-8,11,14,17-eicosatetraenoyl-CoA  (endoplasmic reticulum)
   Genes: ELOVL1
   Evidence: PMID 10970790

297. RE3113R
   3(S)-hydroxy-all-cis-8,11,14,17-eicosatetraenoyl-CoA ⇌ H2O + eicosa-(2E,8Z,11Z,14Z,17Z)-pentaenoyl-CoA  (endoplasmic reticulum)
   Genes: ELOVL1
   Evidence: PMID 10970790

298. RE3106R
   H+ + NADPH + eicosa-(2E,8Z,11Z,14Z,17Z)-pentaenoyl-CoA ⇌ (8Z,11Z,14Z,17Z)-eicosatetraenoyl-CoA + NADP+  (endoplasmic reticulum)
   Genes: ELOVL1
   Evidence: PMID 10970790

299. RE3170R
   (8Z,11Z,14Z,17Z)-eicosatetraenoyl-CoA + H+ + malonyl-CoA → CO2 + CoA + 3-oxo-docosa-10,13,16,19-all-cis-tetraenoyl-CoA  (endoplasmic reticulum)
   Genes: ELOVL5 or ELOVL1 or ELOVL6 or ELOVL2
   Evidence: PMID 10970790

300. RE3171R, EC 6.2.1.3
   H+ + NADPH + 3-oxo-docosa-10,13,16,19-all-cis-tetraenoyl-CoA ⇌ NADP+ + 3(S)-hydroxy-docosa-10,13,16,19-all-cis-tetraenoyl-CoA  (endoplasmic reticulum)
   Genes: ELOVL1
   Evidence: PMID 10970790

301. RE3172R
   3(S)-hydroxy-docosa-10,13,16,19-all-cis-tetraenoyl-CoA ⇌ H2O + trans,cis,cis,cis,cis-2,10,13,16,19-docosapentaenoyl-CoA  (endoplasmic reticulum)
   Genes: ELOVL1
   Evidence: PMID 10970790

302. RE3169R, EC 1.1.1.35
   H+ + NADPH + trans,cis,cis,cis,cis-2,10,13,16,19-docosapentaenoyl-CoA ⇌ 10,13,16,19-docosatetraenoyl-CoA + NADP+  (endoplasmic reticulum)
   Genes: ELOVL1
   Evidence: PMID 10970790

303. RE3174R
   10,13,16,19-docosatetraenoyl-CoA + H+ + malonyl-CoA → CO2 + CoA + 3-oxo-tetracosa-12,15,18,21-all-cis-tetraenoyl-CoA  (endoplasmic reticulum)
   Genes: ELOVL5 or ELOVL1 or ELOVL6 or ELOVL2
   Evidence: PMID 10970790

304. RE3175R
   H+ + NADPH + 3-oxo-tetracosa-12,15,18,21-all-cis-tetraenoyl-CoA ⇌ NADP+ + 3(S)-hydroxy-tetracosa-12,15,18,21-all-cis-tetraenoyl-CoA  (endoplasmic reticulum)
   Genes: ELOVL1
   Evidence: PMID 10970790

305. RE3176R
   3(S)-hydroxy-tetracosa-12,15,18,21-all-cis-tetraenoyl-CoA ⇌ H2O + trans,cis,cis,cis,cis-2,12,15,18,21-tetracosapentaenoyl-CoA  (endoplasmic reticulum)
   Genes: ELOVL1
   Evidence: PMID 10970790

306. RE3173R
   H+ + NADPH + trans,cis,cis,cis,cis-2,12,15,18,21-tetracosapentaenoyl-CoA ⇌ 12,15,18,21-tetracosatetraenoyl-CoA + NADP+  (endoplasmic reticulum)
   Genes: ELOVL1
   Evidence: PMID 10970790

Subsystem: Fatty acid oxidation